Pathway: RNA polymerase - Synechococcus sp. JA-3-3Ab
KEGG pathway cya03020
Organism: Synechococcus sp. JA-3-3Ab (Prokaryotes > Bacteria > Cyanobacteriota > Synechococcus)
Genes are placed on KEGG's reference pathway by orthology. The organism may not use every step.
Class: Genetic Information Processing > Transcription

[Genes]
  rpoB (CYA_0409): DNA-directed RNA polymerase, beta subunit [K03043; EC 2.7.7.6]
  rpoC1 (CYA_0410): DNA-directed RNA polymerase, gamma subunit [K03046; EC 2.7.7.6]
  rpoC2 (CYA_0411): DNA-directed RNA polymerase, beta'' subunit [K03046; EC 2.7.7.6]
  rpoA (CYA_1451): DNA-directed RNA polymerase, alpha subunit [K03040; EC 2.7.7.6]
  CYA_0155: putative DNA-directed RNA polymerase, omega subunit [K03060; EC 2.7.7.6]
